One subsystem of SRR9220536.asm1 (Gibbons-Lab/2021_microbiome_course_data), a genome-scale metabolic model of an organism or community that the file does not name: 221 reactions and 251 genes (part 1 of 2).
The model file names no subsystems; reactions are grouped by the subsystem or pathway that their identifiers have in BiGG, VMH, KEGG or MetaCyc, so a group may be only a fragment of its pathway.

1. 2  hydroxymethyl phenol transport inout via proton symport
   2 Hydroxymethyl phenol [extracellular space] + H+ [extracellular space] ⇌ 2 Hydroxymethyl phenol [cytosol] + H+ [cytosol]
   MetaNetX MNXR94804

2. 4-hydroxy-L-threonine transport
   4-Hydroxy-L-threonine [extracellular space] ⇌ 4-Hydroxy-L-threonine [periplasm]
   Genes: k141_208_131 or k141_34_86 or k141_70_148 or k141_76_69
   MetaNetX MNXR95025

3. N-Acetyl-D-glucosamine transport via PEP:Pyr PTS
   N-Acetyl-D-glucosamine [extracellular space] + Phosphoenolpyruvate [cytosol] → N-Acetyl-D-glucosamine 6-phosphate [cytosol] + Pyruvate [cytosol]
   Genes: k141_137_285 or k141_169_83 or (k141_169_83 and k141_176_86) or (k141_105_49 and k141_169_83 and k141_176_86)
   MetaNetX MNXR95253

4. Galactose transport via PTS
   D-Galactose [extracellular space] + Phosphoenolpyruvate [cytosol] ⇌ D-Galactose 6-phosphate [cytosol] + Pyruvate [cytosol]
   Genes: k141_169_83 and k141_65_125 and k141_65_126

5. Lactose transport via PEP:Pyr PTS
   Lactose [extracellular space] + Phosphoenolpyruvate [cytosol] ⇌ Lactose-6-phosphate [cytosol] + Pyruvate [cytosol]
   Genes: k141_65_125 and k141_65_126
   MetaNetX MNXR101001

6. Adenosine transport in via proton symport
   Adenosine [extracellular space] + H+ [extracellular space] → Adenosine [cytosol] + H+ [cytosol]
   Genes: k141_70_97
   Rhea 29987, 29988; MetaNetX MNXR95461

7. Dipeptide transport via ABC system ala-gln
   Ala-Gln [extracellular space] + ATP [cytosol] + H2O [cytosol] → ADP [cytosol] + Ala-Gln [cytosol] + H+ [cytosol] + Phosphate [cytosol]
   Genes: k141_65_24

8. Dipeptide transport via ABC system ala-gly
   L-alanylglycine [extracellular space] + ATP [cytosol] + H2O [cytosol] → ADP [cytosol] + L-alanylglycine [cytosol] + H+ [cytosol] + Phosphate [cytosol]
   Genes: k141_65_24

9. Dipeptide transport via ABC system ala-his
   Ala-His [extracellular space] + ATP [cytosol] + H2O [cytosol] → ADP [cytosol] + Ala-His [cytosol] + H+ [cytosol] + Phosphate [cytosol]
   Genes: k141_65_24

10. Dipeptide transport via ABC system ala-leu
   Ala-Leu [extracellular space] + ATP [cytosol] + H2O [cytosol] → ADP [cytosol] + Ala-Leu [cytosol] + H+ [cytosol] + Phosphate [cytosol]
   Genes: k141_65_24

11. Dipeptide transport via ABC system ala-thr
   Ala-L-Thr-L [extracellular space] + ATP [cytosol] + H2O [cytosol] → ADP [cytosol] + Ala-L-Thr-L [cytosol] + H+ [cytosol] + Phosphate [cytosol]
   Genes: k141_65_24

12. L-alanine transport via ABC system
   L-Alanine [extracellular space] + ATP [cytosol] + H2O [cytosol] → ADP [cytosol] + L-Alanine [cytosol] + H+ [cytosol] + Phosphate [cytosol]
   Genes: k141_178_118 or k141_208_5 or k141_65_300 or k141_65_301 or (k141_52_100 and k141_52_97 and k141_52_98 and k141_52_99)
   MetaNetX MNXR95703

13. D-Allose transport (transport mechanism unknown - evidence from biolog data)
   D-Allose [extracellular space] ⇌ D-Allose [cytosol]

14. Arbutin transport via PEPPyr PTS
   Arbutin [extracellular space] + Phosphoenolpyruvate [cytosol] → Arbutin 6-phosphate [cytosol] + Pyruvate [cytosol]
   Genes: k141_169_83 or (k141_137_285 and k141_169_83)
   Rhea 34943, 34944; MetaNetX MNXR95932

15. L-arabinose transport via proton symport
   L-Arabinose [extracellular space] + H+ [extracellular space] → L-Arabinose [cytosol] + H+ [cytosol]
   Genes: k141_137_159 or k141_7_2
   MetaNetX MNXR95936

16. L-ascorbate transport via PEP:Pyr PTS
   L-Ascorbate [extracellular space] + Phosphoenolpyruvate [cytosol] → L-ascorbate-6-phosphate [cytosol] + Pyruvate [cytosol]
   Genes: k141_115_181 and k141_169_83

17. L asparagine reversible transport via proton symport
   L-Asparagine [extracellular space] + H+ [extracellular space] → L-Asparagine [cytosol] + H+ [cytosol]
   Genes: k141_115_129 or k141_34_144 or k141_70_89
   MetaNetX MNXR96066

18. Arsenite transport via diffusion (extracellular to cytoplasm)
   Arsenite [cytosol] ⇌ Arsenite [extracellular space]
   Genes: k141_52_27

19. Arsenate transporter
   Arsenate [cytosol] → Arsenate [extracellular space]
   Genes: k141_52_27

20. L-aspartate transport via ABC system, EC 3.6.3.21
   L-Aspartate [extracellular space] + ATP [cytosol] + H2O [cytosol] → ADP [cytosol] + L-Aspartate [cytosol] + H+ [cytosol] + Phosphate [cytosol]
   Genes: k141_178_118 or k141_208_5 or k141_65_300 or k141_65_301 or (k141_65_300 and k141_65_301) or (k141_176_70 and k141_176_71 and k141_176_72)
   Rhea 29039, 29040; MetaNetX MNXR96103

21. L aspartate reversible transport via proton symport
   L-Aspartate [extracellular space] + H+ [extracellular space] → L-Aspartate [cytosol] + H+ [cytosol]
   Genes: k141_115_129 or k141_115_72 or k141_120_4 or k141_34_144 or k141_70_89
   MetaNetX MNXR96106

22. Beta Alanine transport in via proton symport
   Beta-Alanine [extracellular space] + H+ [extracellular space] → Beta-Alanine [cytosol] + H+ [cytosol]
   Genes: k141_137_335
   Rhea 29459, 29460; MetaNetX MNXR96212

23. Butanesulfonate transport via ABC system
   ATP [cytosol] + Butanesulfonate [extracellular space] + H2O [cytosol] → ADP [cytosol] + Butanesulfonate [cytosol] + H+ [cytosol] + Phosphate [cytosol]
   Genes: k141_178_126 and k141_192_125
   MetaNetX MNXR96350

24. Calcium efflux  via ABC system, EC 3.6.3.8
   ATP [cytosol] + Calcium [cytosol] + H2O [cytosol] → ADP [cytosol] + Calcium [extracellular space] + H+ [cytosol] + Phosphate [cytosol]
   Genes: k141_38_31
   Rhea 18105, 18106; MetaNetX MNXR96435

25. Calcium transport inout via proton antiporter
   Calcium [cytosol] + H+ [extracellular space] → Calcium [extracellular space] + H+ [cytosol]
   Genes: k141_47_19
   MetaNetX MNXR96437

26. Cytochrome c peroxidase
   2 Ferrocytochrome c C42H53FeN8O6S2 [cytosol] + Hydrogen peroxide [periplasm] → 2 Ferricytochrome c C42H52FeN8O6S2 [cytosol] + 2 H2O [periplasm]
   Genes: k141_211_9

27. Cadmium transport out via ABC system, EC 3.6.3.3, 3.6.3.46
   ATP [cytosol] + Cadmium [cytosol] + H2O [cytosol] → ADP [cytosol] + Cadmium [extracellular space] + H+ [cytosol] + Phosphate [cytosol]
   Genes: k141_192_11 or k141_52_85
   Rhea 12132, 12133; MetaNetX MNXR96495

28. Cellobiose transport via ATP transporter
   ATP [cytosol] + Cellobiose [extracellular space] + H2O [cytosol] → ADP [cytosol] + Cellobiose [cytosol] + H+ [cytosol] + Phosphate [cytosol]
   Genes: k141_26_16 and k141_34_43
   MetaNetX MNXR96587

29. L-carnitine transport via ABC system
   ATP [cytosol] + L-Carnitine [extracellular space] + H2O [cytosol] → ADP [cytosol] + L-Carnitine [cytosol] + H+ [cytosol] + Phosphate [cytosol]
   Genes: k141_70_63 or (k141_70_62 and k141_70_63)
   Rhea 38719, 38720; MetaNetX MNXR96905

30. Cytosine transport in via proton symport
   Cytosine [extracellular space] + H+ [extracellular space] → Cytosine [cytosol] + H+ [cytosol]
   Genes: k141_192_151
   Rhea 29935, 29936; MetaNetX MNXR96929

31. Crotonobetaine transport in via ABC system
   ATP [cytosol] + Crotonobetaine [extracellular space] + H2O [cytosol] → ADP [cytosol] + Crotonobetaine [cytosol] + H+ [cytosol] + Phosphate [cytosol]
   Genes: k141_70_63 or (k141_70_62 and k141_70_63)
   MetaNetX MNXR96938

32. L-cysteine transport via ABC system, EC 3.6.3.21
   ATP [cytosol] + L-Cysteine [extracellular space] + H2O [cytosol] → ADP [cytosol] + L-Cysteine [cytosol] + H+ [cytosol] + Phosphate [cytosol]
   Genes: k141_178_118 or k141_208_5 or k141_65_300 or k141_65_301 or (k141_169_169 and k141_65_301)
   Rhea 29783, 29784; MetaNetX MNXR97025

33. Cytidine transport in via proton symport
   Cytidine [extracellular space] + H+ [extracellular space] → Cytidine [cytosol] + H+ [cytosol]
   Genes: k141_169_97 or k141_70_94 or k141_70_97
   Rhea 29983, 29984; MetaNetX MNXR97044

34. Major Facilitator(MFS) TCDB:2.A.1.14.6
   Chloride [extracellular space] ⇌ Chloride [cytosol]
   Genes: k141_24_20
   Rhea 29823, 29824; MetaNetX MNXR96797

35. D-alanine transport via proton symport
   D-Alanine [extracellular space] + H+ [extracellular space] → D-Alanine [cytosol] + H+ [cytosol]
   Genes: k141_105_174 or k141_177_51 or k141_38_62
   Rhea 28903, 28904; MetaNetX MNXR97135

36. Dodecanoate transport via proton symport
   Dodecanoate (n-C12:0) [periplasm] + H+ [periplasm] → Dodecanoate (n-C12:0) [cytosol] + H+ [cytosol]
   Genes: k141_169_129
   MetaNetX MNXR97210

37. Dihydroxyacetone transport via facilitated diffusion
   Dihydroxyacetone [extracellular space] ⇌ Dihydroxyacetone [cytosol]
   Genes: k141_172_94
   MetaNetX MNXR97367

38. Dipeptide transport via ABC system  ala asp
   Ala L asp L [extracellular space] + ATP [cytosol] + H2O [cytosol] → ADP [cytosol] + Ala L asp L [cytosol] + H+ [cytosol] + Phosphate [cytosol]
   Genes: k141_65_24 or (k141_26_13 and k141_26_14 and k141_26_15 and k141_34_68)
   Rhea 37263, 37264; MetaNetX MNXR97467

39. Dipeptide transport via ABC system  gly glu
   ATP [cytosol] + Gly glu L [extracellular space] + H2O [cytosol] → ADP [cytosol] + Gly glu L [cytosol] + H+ [cytosol] + Phosphate [cytosol]
   Genes: k141_65_24 or (k141_26_13 and k141_26_14 and k141_26_15 and k141_34_68)
   MetaNetX MNXR97468

40. Dipeptide transport via ABC system  met ala
   ATP [cytosol] + H2O [cytosol] + Met L ala L C8H16N2O3S [extracellular space] → ADP [cytosol] + H+ [cytosol] + Met L ala L C8H16N2O3S [cytosol] + Phosphate [cytosol]
   Genes: k141_65_24 or (k141_26_13 and k141_26_14 and k141_26_15 and k141_34_68)
   MetaNetX MNXR97470

41. Dipeptide transport via ABC system  gly asp
   ATP [cytosol] + Gly asp L [extracellular space] + H2O [cytosol] → ADP [cytosol] + Gly asp L [cytosol] + H+ [cytosol] + Phosphate [cytosol]
   Genes: k141_65_24 or (k141_26_13 and k141_26_14 and k141_26_15 and k141_34_68)
   MetaNetX MNXR142734

42. Dipeptide transport via ABC system  gly pro L
   ATP [cytosol] + Gly pro L C7H12N2O3 [extracellular space] + H2O [cytosol] → ADP [cytosol] + Gly pro L C7H12N2O3 [cytosol] + H+ [cytosol] + Phosphate [cytosol]
   Genes: k141_65_24 or (k141_26_13 and k141_26_14 and k141_26_15 and k141_34_68)
   MetaNetX MNXR97472

43. Dipeptide transport via ABC system  cgly
   ATP [cytosol] + Cys Gly [extracellular space] + H2O [cytosol] → ADP [cytosol] + Cys Gly [cytosol] + H+ [cytosol] + Phosphate [cytosol]
   Genes: k141_65_24 or (k141_26_13 and k141_26_14 and k141_26_15 and k141_34_68)
   MetaNetX MNXR96656

44. Dipeptide transport via ABC system  ala glu
   Ala L glu L [extracellular space] + ATP [cytosol] + H2O [cytosol] → ADP [cytosol] + Ala L glu L [cytosol] + H+ [cytosol] + Phosphate [cytosol]
   Genes: k141_65_24 or (k141_26_13 and k141_26_14 and k141_26_15 and k141_34_68)
   MetaNetX MNXR97474

45. Dipeptide transport via ABC system  gly asn
   ATP [cytosol] + Gly asn L [extracellular space] + H2O [cytosol] → ADP [cytosol] + Gly asn L [cytosol] + H+ [cytosol] + Phosphate [cytosol]
   Genes: k141_65_24 or (k141_26_13 and k141_26_14 and k141_26_15 and k141_34_68)
   MetaNetX MNXR97479

46. 5-Deoxy-D-ribose transport by diffusion
   5'-deoxyribose [cytosol] → 5'-deoxyribose [extracellular space]

47. S-methyl-5-thio-D-ribose 1-phosphate transport via diffusion
   5-Methylthio-5-deoxy-D-ribulose 1-phosphate [cytosol] → 5-Methylthio-5-deoxy-D-ribulose 1-phosphate [extracellular space]

48. D-serine transport via proton symport
   H+ [extracellular space] + D-Serine [extracellular space] → H+ [cytosol] + D-Serine [cytosol]
   Genes: k141_105_174 or k141_177_51 or k141_38_62
   MetaNetX MNXR97798

49. 1-deoxy-d-xyluose transport
   1-deoxy-D-xylulose [extracellular space] ⇌ 1-deoxy-D-xylulose [periplasm]
   Genes: k141_208_131 or k141_34_86 or k141_70_148 or k141_76_69
   Rhea 28446, 28447; MetaNetX MNXR97833

50. Ethanolamine transport inout via proton symport
   Ethanolamine [extracellular space] + H+ [extracellular space] → Ethanolamine [cytosol] + H+ [cytosol]
   Genes: k141_169_57
   MetaNetX MNXR97975

51. Ethanesulfonate transport via ABC system
   ATP [cytosol] + Ethanesulfonate [extracellular space] + H2O [cytosol] → ADP [cytosol] + Ethanesulfonate [cytosol] + H+ [cytosol] + Phosphate [cytosol]
   Genes: k141_178_126 and k141_192_125
   MetaNetX MNXR97977

52. Iron (II) transport via ABC system
   ATP [cytosol] + Fe2+ [extracellular space] + H2O [cytosol] → ADP [cytosol] + Fe2+ [cytosol] + H+ [cytosol] + Phosphate [cytosol]
   Genes: k141_176_7 or k141_52_148 or (k141_176_9 and k141_54_12) or (k141_176_7 and k141_176_8 and k141_176_9) or (k141_176_7 and k141_54_10 and k141_54_11 and k141_54_12)
   MetaNetX MNXR99504

53. Iron transport from ferric-dicitrate via ABC system
   ATP [cytosol] + Fe(III)dicitrate [extracellular space] + H2O [cytosol] → ADP [cytosol] + 2 Citrate [cytosol] + Iron (Fe3+) [cytosol] + H+ [cytosol] + Phosphate [cytosol]
   Genes: k141_176_8 and k141_176_9

54. Ferric iron uptake, plasma membrane
   Iron (Fe3+) [extracellular space] ⇌ Iron (Fe3+) [cytosol]
   Genes: (k141_113_10 and k141_178_56) or (k141_178_55 and k141_178_56)
   Rhea 34971, 34972; MetaNetX MNXR99522

55. Iron (III) transport via ABC system, EC 3.6.3.30
   ATP [cytosol] + Iron (Fe3+) [extracellular space] + H2O [cytosol] → ADP [cytosol] + Iron (Fe3+) [cytosol] + H+ [cytosol] + Phosphate [cytosol]
   Genes: k141_115_30 or k141_176_7 or k141_47_43 or k141_52_13 or k141_52_14 or (k141_47_43 and k141_47_44) or (k141_47_43 and k141_52_13) or (k141_47_44 and k141_52_14) or (k141_52_13 and k141_52_14) or (k141_52_13 and k141_60_14)
   Rhea 12332, 12333; MetaNetX MNXR99525

56. Iron  III  dicitrate transport via ABC system
   ATP [cytosol] + 2 Citrate [extracellular space] + Iron (Fe3+) [extracellular space] + H2O [cytosol] → ADP [cytosol] + 2 Citrate [cytosol] + Iron (Fe3+) [cytosol] + H+ [cytosol] + Phosphate [cytosol]
   Genes: k141_52_14 or k141_54_9 or (k141_47_43 and k141_47_44) or (k141_52_13 and k141_52_14) or (k141_176_9 and k141_54_10 and k141_54_12)
   MetaNetX MNXR99538

57. Formate transport in via proton symport
   Formate [extracellular space] + H+ [extracellular space] → Formate [cytosol] + H+ [cytosol]
   Genes: k141_169_16 or k141_208_106
   MetaNetX MNXR99621

58. D-fructose transport via PEP:Pyr PTS
   D-Fructose [extracellular space] + Phosphoenolpyruvate [cytosol] → D-Fructose 1-phosphate [cytosol] + Pyruvate [cytosol]
   Genes: k141_155_121 or k141_70_100 or (k141_155_119 and k141_65_207) or (k141_169_83 and k141_65_205) or (k141_169_83 and k141_65_206) or (k141_169_83 and k141_65_207) or (k141_169_83 and k141_70_100) or (k141_172_119 and k141_172_120) or (k141_115_14 and k141_155_119 and k141_65_207) or (k141_115_15 and k141_155_118 and k141_65_207) or (k141_115_14 and k141_155_119 and k141_65_205 and k141_65_207) or (k141_169_83 and k141_65_205 and k141_65_206 and k141_65_207)
   MetaNetX MNXR99661

59. Fumarate reversible transport via symport
   Fumarate [extracellular space] + H+ [extracellular space] → Fumarate [cytosol] + H+ [cytosol]
   Genes: k141_41_36 or k141_53_8
   MetaNetX MNXR99713

60. D-galactonate transport via proton symport, reversible
   D-Galactonate [extracellular space] + H+ [extracellular space] → D-Galactonate [cytosol] + H+ [cytosol]
   Genes: k141_155_112
   Rhea 29835, 29836; MetaNetX MNXR99960

61. Galactarate transport in via proton symport
   D Galactarate [extracellular space] + H+ [extracellular space] → D Galactarate [cytosol] + H+ [cytosol]
   Genes: k141_137_209
   MetaNetX MNXR99962

62. Galactitol transport via PEP:Pyr PTS
   Galactitol [extracellular space] + Phosphoenolpyruvate [cytosol] → Galactitol 1-phosphate [cytosol] + Pyruvate [cytosol]
   Genes: k141_169_83 or (k141_25_18 and k141_25_19) or (k141_25_19 and k141_52_50) or (k141_52_50 and k141_70_24) or (k141_169_83 and k141_25_19 and k141_52_50)
   MetaNetX MNXR100018

63. D-galacturonate transport via proton symport, reversible
   D-Galacturonate [extracellular space] + H+ [extracellular space] → D-Galacturonate [cytosol] + H+ [cytosol]
   Genes: k141_137_209
   MetaNetX MNXR100020

64. D-galactose transport via ABC system, EC 3.6.3.17
   ATP [cytosol] + D-Galactose [extracellular space] + H2O [cytosol] → ADP [cytosol] + D-Galactose [cytosol] + H+ [cytosol] + Phosphate [cytosol]
   Genes: k141_70_83 or (k141_115_27 and k141_115_28 and k141_115_29)
   MetaNetX MNXR100023

65. D galactose transport in via proton symport
   D-Galactose [extracellular space] + H+ [extracellular space] → D-Galactose [cytosol] + H+ [cytosol]
   Genes: k141_105_212 or k141_115_111 or k141_137_159 or k141_137_197 or k141_65_163
   Rhea 29019, 29020; MetaNetX MNXR100026

66. D-glucosamine transport via PEP:Pyr PTS
   D-Glucosamine [extracellular space] + Phosphoenolpyruvate [cytosol] → D-Glucosamine 6-phosphate [cytosol] + Pyruvate [cytosol]
   Genes: k141_137_285 or k141_169_83 or k141_38_33 or (k141_169_83 and k141_176_86)
   MetaNetX MNXR100034

67. Gamma butyrobetaine transport in via ABC system
   ATP [cytosol] + Gamma-butyrobetaine [extracellular space] + H2O [cytosol] → ADP [cytosol] + Gamma-butyrobetaine [cytosol] + H+ [cytosol] + Phosphate [cytosol]
   Genes: k141_70_62 and k141_70_63
   MetaNetX MNXR100052

68. D-gluconate transport via proton symport, reversible
   D-Gluconate [extracellular space] + H+ [extracellular space] → D-Gluconate [cytosol] + H+ [cytosol]
   Genes: k141_25_10 or k141_52_141
   Rhea 28831, 28832; MetaNetX MNXR100209

69. D-glucuronate transport via proton symport, reversible
   D-Glucuronate [extracellular space] + H+ [extracellular space] → D-Glucuronate [cytosol] + H+ [cytosol]
   Genes: k141_137_209 or k141_137_224
   Rhea 28955, 28956; MetaNetX MNXR100234

70. D-glucose transport via ABC system, EC 3.6.3.17
   ATP [cytosol] + D-Glucose [extracellular space] + H2O [cytosol] → ADP [cytosol] + D-Glucose [cytosol] + H+ [cytosol] + Phosphate [cytosol]
   Genes: k141_52_103 or (k141_115_27 and k141_52_104) or (k141_115_27 and k141_115_28 and k141_115_29) or (k141_115_27 and k141_52_102 and k141_52_104)
   MetaNetX MNXR100236

71. D-glucose transport via PEP:Pyr PTS
   D-Glucose [extracellular space] + Phosphoenolpyruvate [cytosol] → D-Glucose 6-phosphate [cytosol] + Pyruvate [cytosol]
   Genes: k141_137_285 or (k141_105_49 and k141_169_83) or (k141_169_82 and k141_65_10) or (k141_169_83 and k141_65_205) or (k141_169_83 and k141_65_206) or (k141_169_83 and k141_65_207)
   MetaNetX MNXR100237

72. L-glutamine transport via ABC system, EC 3.6.3.21
   ATP [cytosol] + L-Glutamine [extracellular space] + H2O [cytosol] → ADP [cytosol] + L-Glutamine [cytosol] + H+ [cytosol] + Phosphate [cytosol]
   Genes: k141_178_118 or k141_208_5 or k141_208_84 or k141_65_300 or k141_65_301 or (k141_169_167 and k141_176_70) or (k141_208_5 and k141_208_6) or (k141_208_7 and k141_208_84) or (k141_208_5 and k141_65_301 and k141_65_303) or (k141_155_248 and k141_208_6 and k141_208_7 and k141_65_301)
   Rhea 29895, 29896; MetaNetX MNXR100258

73. Glucan transport via ATP transporter
   ATP [cytosol] + Beta-1,3/1,4-glucan (Barley, n=6, Glc beta1->3,4 Glc) [extracellular space] + H2O [cytosol] → ADP [cytosol] + Beta-1,3/1,4-glucan (Barley, n=6, Glc beta1->3,4 Glc) [cytosol] + H+ [cytosol] + Phosphate [cytosol]
   Genes: k141_70_112
   MetaNetX MNXR100279

74. Glucan transport via ATP transporter
   ATP [cytosol] + Beta-1,3/1,4-glucan (Barley, n=4, Glc beta1->3,4 Glc) [extracellular space] + H2O [cytosol] → ADP [cytosol] + Beta-1,3/1,4-glucan (Barley, n=4, Glc beta1->3,4 Glc) [cytosol] + H+ [cytosol] + Phosphate [cytosol]
   Genes: k141_70_112
   MetaNetX MNXR100280

75. L-glutamate transport via ABC system, EC 3.6.3.21
   ATP [cytosol] + L-Glutamate [extracellular space] + H2O [cytosol] → ADP [cytosol] + L-Glutamate [cytosol] + H+ [cytosol] + Phosphate [cytosol]
   Genes: k141_178_118 or k141_208_5 or k141_65_300 or k141_65_301 or (k141_208_5 and k141_208_6) or (k141_65_300 and k141_65_301) or (k141_176_70 and k141_176_71 and k141_176_72)
   Rhea 29035, 29036; MetaNetX MNXR100299

76. L glutamate transport via proton symport  reversible
   L-Glutamate [extracellular space] + H+ [extracellular space] → L-Glutamate [cytosol] + H+ [cytosol]
   Genes: k141_115_72 or k141_120_4 or k141_65_163 or k141_70_89
   MetaNetX MNXR100300

77. Na+/glutamate symport
   L-Glutamate [extracellular space] + Sodium [extracellular space] → L-Glutamate [cytosol] + Sodium [cytosol]
   Genes: k141_115_72 or k141_120_4 or k141_176_132 or k141_65_118
   Rhea 29031, 29032; MetaNetX MNXR100285

78. Glycerol 3 phosphate transport in via proton symport
   Glycerol 3-phosphate [extracellular space] + H+ [extracellular space] → Glycerol 3-phosphate [cytosol] + H+ [cytosol]
   Genes: k141_70_175
   MetaNetX MNXR100309

79. Glycine betaine transport via ABC system
   ATP [cytosol] + Glycine betaine [extracellular space] + H2O [cytosol] → ADP [cytosol] + Glycine betaine [cytosol] + H+ [cytosol] + Phosphate [cytosol]
   Genes: k141_70_63 or (k141_137_317 and k141_137_318) or (k141_70_62 and k141_70_63) or (k141_70_63 and k141_70_65) or (k141_137_318 and k141_70_63 and k141_70_65)
   Rhea 32783, 32784; MetaNetX MNXR100314

80. Glycine betaine transport via proton symport, reversible
   Glycine betaine [extracellular space] + H+ [extracellular space] → Glycine betaine [cytosol] + H+ [cytosol]
   Genes: k141_191_4
   MetaNetX MNXR100315

81. Sn-Glycerol 3-phosphate transport via ABC system, EC 3.6.3.20
   ATP [cytosol] + Glycerol 3-phosphate [extracellular space] + H2O [cytosol] → ADP [cytosol] + Glycerol 3-phosphate [cytosol] + H+ [cytosol] + Phosphate [cytosol]
   Genes: (k141_52_101 and k141_52_102) or (k141_52_103 and k141_52_104)
   Rhea 21668, 21669; MetaNetX MNXR100320

82. Glycerol-3-phosphate : phosphate antiporter
   Glycerol 3-phosphate [extracellular space] + Phosphate [cytosol] → Glycerol 3-phosphate [cytosol] + Phosphate [extracellular space]
   Genes: k141_111_1 or k141_111_27 or k141_70_175
   Rhea 29015, 29016; MetaNetX MNXR100321

83. Gly-Cys ABC transporters
   ATP [cytosol] + Gly-Cys [extracellular space] + H2O [cytosol] → ADP [cytosol] + Gly-Cys [cytosol] + Phosphate [cytosol]
   Genes: k141_65_24

84. Dipeptide transport via ABC system gly-gln
   ATP [cytosol] + Gly-Gln [extracellular space] + H2O [cytosol] → ADP [cytosol] + Gly-Gln [cytosol] + H+ [cytosol] + Phosphate [cytosol]
   Genes: k141_65_24

85. Tripeptide transport
   ATP [cytosol] + Glycine-glycine-glutamine tripeptide [extracellular space] + H2O [cytosol] → ADP [cytosol] + Glycine-glycine-glutamine tripeptide [cytosol] + H+ [cytosol] + Phosphate [cytosol]
   Genes: k141_65_24

86. Gly-Leu ABC transporters
   ATP [cytosol] + Gly-Leu [extracellular space] + H2O [cytosol] → ADP [cytosol] + Gly-Leu [cytosol] + Phosphate [cytosol]
   Genes: k141_65_24

87. Dipeptide transport via ABC system gly-met
   ATP [cytosol] + Gly-Met [extracellular space] + H2O [cytosol] → ADP [cytosol] + Gly-Met [cytosol] + H+ [cytosol] + Phosphate [cytosol]
   Genes: k141_65_24

88. Gly-Phe ABC transporters
   ATP [cytosol] + Gly-Phe [extracellular space] + H2O [cytosol] → ADP [cytosol] + Gly-Phe [cytosol] + Phosphate [cytosol]
   Genes: k141_65_24

89. Gly-Try ABC transporters
   ATP [cytosol] + Gly-Tyr [extracellular space] + H2O [cytosol] → ADP [cytosol] + Gly-Tyr [cytosol] + Phosphate [cytosol]
   Genes: k141_65_24

90. Glycine transport via ABC system
   ATP [cytosol] + Glycine [periplasm] + H2O [cytosol] → ADP [cytosol] + Glycine [cytosol] + H+ [cytosol] + Phosphate [cytosol]
   Genes: (k141_155_245 and k141_155_246 and k141_155_247 and k141_155_248) or (k141_192_161 and k141_52_100 and k141_52_98 and k141_52_99)
   MetaNetX MNXR100367

91. Glutathione transport
   ATP [cytosol] + Reduced glutathione [extracellular space] + H2O [cytosol] → ADP [cytosol] + Reduced glutathione [cytosol] + H+ [cytosol] + Phosphate [cytosol]
   Genes: (k141_169_169 and k141_65_301) or (k141_208_28 and k141_26_14) or (k141_65_300 and k141_65_301) or (k141_208_28 and k141_208_31 and k141_34_43 and k141_34_44) or (k141_208_28 and k141_208_31 and k141_34_44 and k141_70_112) or (k141_208_28 and k141_34_42 and k141_34_43 and k141_34_44) or (k141_208_28 and k141_34_42 and k141_34_44 and k141_70_112) or (k141_208_28 and k141_34_43 and k141_34_44 and k141_52_57) or (k141_208_28 and k141_34_44 and k141_52_57 and k141_70_112)

92. H2s transport (diffusion)
   Hydrogen sulfide [cytosol] ⇌ Hydrogen sulfide [extracellular space]
   Genes: none (spontaneous)
   MetaNetX MNXR100494

93. Bicarbonate transport via ABC
   ATP [cytosol] + H2O [cytosol] + Bicarbonate [extracellular space] → ADP [cytosol] + H+ [cytosol] + Bicarbonate [cytosol] + Phosphate [cytosol]
   Genes: k141_208_16
   MetaNetX MNXR96227

94. Hexadecanoate transport via proton symport
   H+ [periplasm] + Hexadecanoate (n-C16:0) [periplasm] → H+ [cytosol] + Hexadecanoate (n-C16:0) [cytosol]
   Genes: k141_169_132
   MetaNetX MNXR100583

95. Heme transport via ABC system, EC 3.6.3.41
   ATP [cytosol] + H2O [cytosol] + Protoheme [extracellular space] → ADP [cytosol] + H+ [cytosol] + Protoheme [cytosol] + Phosphate [cytosol]
   Genes: k141_54_12 or k141_70_133 or (k141_54_11 and k141_54_12)
   Rhea 19261, 19262; MetaNetX MNXR100597

96. Hexanesulfonate transport via ABC system
   ATP [cytosol] + H2O [cytosol] + Hexanesulfonate [extracellular space] → ADP [cytosol] + H+ [cytosol] + Hexanesulfonate [cytosol] + Phosphate [cytosol]
   Genes: k141_178_126 and k141_192_125
   MetaNetX MNXR100620

97. Mercury transport
   Mercury charged 2 [extracellular space] ⇌ Mercury charged 2 [cytosol]
   Rhea 32815, 32816; MetaNetX MNXR100625

98. L-histidine transport via ABC system, EC 3.6.3.21
   ATP [cytosol] + H2O [cytosol] + L-Histidine [extracellular space] → ADP [cytosol] + H+ [cytosol] + L-Histidine [cytosol] + Phosphate [cytosol]
   Genes: k141_169_165 or k141_169_167 or k141_169_168 or k141_169_169 or k141_178_118 or k141_208_5 or k141_65_300 or k141_65_301
   Rhea 29891, 29892; MetaNetX MNXR100644

99. L histidine reversible transport via proton symport
   H+ [extracellular space] + L-Histidine [extracellular space] → H+ [cytosol] + L-Histidine [cytosol]
   Genes: k141_70_89
   Rhea 37047, 37048; MetaNetX MNXR100645

100. Hydroxymethl pyrimidine phosphate ABC transport
   4-Amino-5-hydroxymethyl-2-methylpyrimidine [extracellular space] + ATP [cytosol] + H2O [cytosol] → 4-Amino-5-hydroxymethyl-2-methylpyrimidine [cytosol] + ADP [cytosol] + H+ [cytosol] + Phosphate [cytosol]
   Genes: k141_208_16

101. Ydroxyphenylacetate transport in via proton symporter
   4-Hydroxyphenylacetate [extracellular space] + H+ [extracellular space] → 4-Hydroxyphenylacetate [cytosol] + H+ [cytosol]
   Genes: k141_105_108
   MetaNetX MNXR95020

102. Hydroquinone transport inout via proton symport
   H+ [extracellular space] + Hydroquinone [extracellular space] ⇌ H+ [cytosol] + Hydroquinone [cytosol]
   MetaNetX MNXR100703

103. Indoleacetaldehyde transport  extracellular
   Indole 3 acetaldehyde [cytosol] ⇌ Indole 3 acetaldehyde [extracellular space]
   MetaNetX MNXR100791

104. L-isoleucine transport via ABC system
   ATP [cytosol] + H2O [cytosol] + L-Isoleucine [extracellular space] → ADP [cytosol] + H+ [cytosol] + L-Isoleucine [cytosol] + Phosphate [cytosol]
   Genes: k141_178_118 or k141_208_5 or k141_65_300 or k141_65_301 or (k141_52_100 and k141_52_97 and k141_52_98 and k141_52_99)
   Rhea 29819, 29820; MetaNetX MNXR100821

105. L isoleucine reversible transport via proton symport
   H+ [extracellular space] + L-Isoleucine [extracellular space] → H+ [cytosol] + L-Isoleucine [cytosol]
   Genes: k141_192_94
   MetaNetX MNXR100822

106. Inositol transport in via ABC transport
   ATP [cytosol] + H2O [cytosol] + Myo-Inositol [extracellular space] → ADP [cytosol] + H+ [cytosol] + Myo-Inositol [cytosol] + Phosphate [cytosol]
   Genes: k141_52_104
   MetaNetX MNXR100846

107. Inositol transport in via proton symport
   H+ [extracellular space] + Myo-Inositol [extracellular space] → H+ [cytosol] + Myo-Inositol [cytosol]
   Genes: k141_105_212 or k141_137_159 or k141_137_35
   MetaNetX MNXR100841

108. Inosine transport in via proton symport
   H+ [extracellular space] + Inosine [extracellular space] → H+ [cytosol] + Inosine [cytosol]
   Genes: k141_169_97
   Rhea 29963, 29964; MetaNetX MNXR100850

109. Isethionate transport via ABC system
   ATP [cytosol] + H2O [cytosol] + Isethionate [extracellular space] → ADP [cytosol] + H+ [cytosol] + Isethionate [cytosol] + Phosphate [cytosol]
   Genes: k141_178_126 and k141_192_125
   MetaNetX MNXR100880

110. Lactose transport via ABC system (import)
   ATP [cytosol] + H2O [cytosol] + Lactose [extracellular space] → ADP [cytosol] + H+ [cytosol] + Lactose [cytosol] + Phosphate [cytosol]
   Genes: k141_34_43 or k141_52_103 or (k141_52_102 and k141_52_103)
   MetaNetX MNXR101024

111. L-leucine transport via ABC system
   ATP [cytosol] + H2O [cytosol] + L-Leucine [extracellular space] → ADP [cytosol] + H+ [cytosol] + L-Leucine [cytosol] + Phosphate [cytosol]
   Genes: k141_178_118 or k141_208_5 or k141_65_300 or k141_65_301 or (k141_52_100 and k141_52_97 and k141_52_98 and k141_52_99)
   Rhea 29807, 29808; MetaNetX MNXR101054

112. L-leucine transport in via sodium symport
   L-Leucine [periplasm] + Sodium [periplasm] ⇌ L-Leucine [cytosol] + Sodium [cytosol]
   Genes: k141_192_94
   Rhea 29263, 29264; MetaNetX MNXR101056

113. L leucine reversible transport via proton symport
   H+ [extracellular space] + L-Leucine [extracellular space] → H+ [cytosol] + L-Leucine [cytosol]
   Genes: k141_192_94
   MetaNetX MNXR101055

114. Lipoate transport via proton symport
   H+ [extracellular space] + Lipoate [extracellular space] → H+ [cytosol] + Lipoate [cytosol]
   Genes: k141_105_147

Subsystem: Transport